EL (cumbof/muODE): phosphatidylcholine biosynthesis I
Organism: an organism or community that the file does not name
3 reactions and 2 genes.

1. ATP:choline phosphotransferase, EC 2.7.1.32
   ATP + Choline -> H+ + ADP + Phosphocholine  (cytosol)
   Genes: CP001726_1_2023 or CP001726_1_2426

2. CTP:choline-phosphate cytidylyltransferase, EC 2.7.7.15
   CTP + Phosphocholine <-> PPi + CDPcholine  (cytosol)
   Genes: CP001726_1_2023 or CP001726_1_2426

3. CTP:choline-phosphate cytidylyltransferase, EC 2.7.7.15
   CTP + 2-Trimethylaminoethylphosphonate <-> PPi + CMP-2-trimethylaminoethylphosphonate  (cytosol)
   Genes: CP001726_1_2023 or CP001726_1_2426

Genes: CP001726_1_2023, CP001726_1_2426